AGORA2 Cutibacterium acnes HL078PA1: Alanine and aspartate metabolism
Organism: Cutibacterium acnes HL078PA1
12 reactions and 14 genes.

- L-alanine + H2O + NAD+ => H+ + NADH + Ammonium + Pyruvate in the cytosol. L-alanine dehydrogenase (EC 1.4.1.1), encoded by 765071.3.1302.peg.
- L-glutamate + Pyruvate <=> 2-Oxoglutarate + D-alanine in the cytosol. D-alanine aminotransferase, no gene assigned.
- 2-Oxoglutarate + L-aspartate <=> L-glutamate + Oxaloacetate in the cytosol. Aspartate Transaminase (EC 2.6.1.1), encoded by 765071.3.1951.peg or 765071.3.1952.peg.
- 2 D-alanine + ATP => ADP + D-Alanyl-D-alanine + H+ + phosphate in the cytosol. D-alanine--D-alanine ligase (EC 6.3.2.4), no gene assigned.
- L-alanine <=> D-alanine in the cytosol. Alanine Racemase (EC 5.1.1.1), encoded by 765071.3.933.peg.
- N-acetyl-L-aspartate(2-) + H2O => Acetate + L-aspartate in the cytosol. N-Acetyl-L-Aspartate Amidohydrolase (EC 3.5.1.15), encoded by WP_002543865.1 or HMPREF9569_RS03215.
- L-aspartate + ATP + L-citrulline => AMP + N(omega)-(L-Arginino)succinate + H+ + Diphosphate in the cytosol. Argininosuccinate Synthase (EC 6.3.4.5), encoded by 765071.3.971_23.peg.
- N(omega)-(L-Arginino)succinate <=> L-arginine + Fumarate in the cytosol. Argininosuccinate Lyase (EC 4.3.2.1), encoded by 765071.3.1478_26.peg or 765071.3.45_25.peg.
- L-aspartate + ATP + L-glutamine + H2O => AMP + L-asparagine + L-glutamate + H+ + Diphosphate in the cytosol. Asparagine Synthase (Glutamine-Hydrolysing) (EC 6.3.5.4), no gene assigned.
- L-asparagine + H+ + Hydroxylamine <=> L-Aspartylhydroxamate + Ammonium in the cytosol. L-Asparagine:hydroxylamine gamma-aspartyltransferase, encoded by WP_032496889.1 or WP_002542865.1.
- L-asparagine + H2O => L-aspartate + Ammonium in the cytosol. L-Asparagine Amidohydrolase / Cyanoamino Acid Metabolism / Nitrogen Metabolism Ec:3.5.1.1 Ec:3.5.1.38, encoded by 765071.3.455_16.peg.
- L-aspartate => Fumarate + Ammonium in the cytosol. L-aspartase (EC 4.3.1.1), encoded by HMPREF9569_RS08220 or WP_075260225.1.